Generated by homology with MetaCyc database (JunGeng/Microbiota-D3): purine nucleobases degradation II (anaerobic)
Organism: Edwardsiella tarda
8 reactions and 11 genes.

- guanine + H+ + H2O -> ammonium + xanthine in the system. guanine deaminase (EC 3.5.4.3), encoded by guaD [WP_005296149.1]. Rhea 14666; KEGG R01676.
- NAD+ + H2O + xanthine <-> NADH + H+ + urate in the system. xanthine:NAD+ oxidoreductase;xanthine dehydrogenase (EC 1.17.1.4), encoded by WP_005282492.1 or xdhB [WP_005282495.1] or WP_005294814.1. Rhea 16672; KEGG R02103.
- 2-iminopropanoate + H2O -> ammonium + pyruvate in the system. 2-iminopropanoate deaminase (EC 3.5.99.10), encoded by ridA [WP_005289852.1]. Rhea 18614.
- acetate + ATP <-> acetyl phosphate + ADP in the system. acetate kinase (EC 2.7.2.1), encoded by purT [WP_005285755.1] or ackA [WP_005288281.1]. Rhea 11355; KEGG R00315.
- L-serine + H4PteGlun <-> glycine + (-)CH2H4folate + H2O in the system. serine hydroxymethyltransferase;5,10-methylenetetrahydrofolate:glycine hydroxymethyltransferase (EC 2.1.2.1), encoded by WP_128114539.1. Rhea 15484; KEGG R00945.
- (-)CH2H4folate + NADP+ <-> 5-10-METHENYL-THF-GLU-N + NADPH in the system. NADP-dependent methylene tetrahydrofolate dehydrogenase;NADP+-dependent methylenetetrahydrofolate dehydrogenase;NADP-dependent methylenetetrahydrofolate dehydrogenase;5,10-methylenetetrahydrofolate:NADP+ oxidoreductase (EC 1.5.1.5), encoded by K8O98_RS10265 [WP_005293757.1] or folD [WP_005295193.1]. Rhea 22815; KEGG R01220.
- 5-10-METHENYL-THF-GLU-N + H2O <-> FORMYL-THF-GLU-N + H+ in the system. methenyl tetrahydrofolate cyclohydrolase;methenyltetrahydrofolate cyclohydrolase;5,10-methenyltetrahydrofolate 5-hydrolase (decyclizing);5,10-methenyl-tetrahydropteroyl-[gamma-Glu] 5-hydrolase (decyclizing) (EC 3.5.4.9), encoded by K8O98_RS10265 [WP_005293757.1] or folD [WP_005295193.1]. Rhea 23703; KEGG R01655.
- FORMYL-THF-GLU-N + H2O -> formate + H+ + H4PteGlun in the system. 10-formyltetrahydrofolate hydrolase;formyltetrahydrofolate deformylase (EC 3.5.1.10), encoded by purU [WP_005285141.1]. Rhea 19834; KEGG R00944.